Fatty acid biosynthesis - Pandoraea sp. XJJ-1
KEGG pathway panx00061
Organism: Pandoraea sp. XJJ-1 (Prokaryotes > Bacteria > Betaproteobacteria > Pandoraea)
Derived from the reference map by orthology, which does not show that the pathway is active here.
Only part of this genome's gene assignments is listed here.
Class: Metabolism > Lipid metabolism

Fatty acid biosynthesis, elongation (module M00083, complete in this genome)
1) Acetyl-[acyl-carrier protein] + Malonyl-[acyl-carrier protein] => Acetoacetyl-[acp]. Acetyl-[acyl-carrier protein] + Malonyl-[acyl-carrier protein] <=> Acetoacetyl-[acp] + CO2 + Acyl-carrier protein (R04355, EC 2.3.1.179, 2.3.1.41). Catalysed by 3-oxoacyl-[acyl-carrier-protein] synthase I: OYT13_12985; 3-oxoacyl-[acyl-carrier-protein] synthase II: OYT13_13000, fabF (OYT13_20775).
2) Acetoacetyl-[acp] <=> (3R)-3-Hydroxybutanoyl-[acyl-carrier protein]. Reaction R04533.
3) (3R)-3-Hydroxybutanoyl-[acyl-carrier protein] <=> But-2-enoyl-[acyl-carrier protein]. (3R)-3-Hydroxybutanoyl-[acyl-carrier protein] <=> But-2-enoyl-[acyl-carrier protein] + H2O (R04428, EC 4.2.1.59). Catalysed by 3-hydroxyacyl-[acyl-carrier-protein] dehydratase: fabZ (OYT13_10185).
4) But-2-enoyl-[acyl-carrier protein] <=> Butyryl-[acp]. Reaction R04429 or R04430.
5) Butyryl-[acp] + Malonyl-[acyl-carrier protein] => 3-Oxohexanoyl-[acp]. Butyryl-[acp] + Malonyl-[acyl-carrier protein] <=> 3-Oxohexanoyl-[acp] + CO2 + Acyl-carrier protein (R04952, EC 2.3.1.179, 2.3.1.41). Catalysed by 3-oxoacyl-[acyl-carrier-protein] synthase I: OYT13_12985; 3-oxoacyl-[acyl-carrier-protein] synthase II: OYT13_13000, fabF.
6) 3-Oxohexanoyl-[acp] <=> (3R)-3-Hydroxyhexanoyl-[acyl-carrier protein]. Reaction R04953.
7) (3R)-3-Hydroxyhexanoyl-[acyl-carrier protein] <=> trans-Hex-2-enoyl-[acp]. (3R)-3-Hydroxyhexanoyl-[acyl-carrier protein] <=> trans-Hex-2-enoyl-[acp] + H2O (R04954, EC 4.2.1.59). Catalysed by 3-hydroxyacyl-[acyl-carrier-protein] dehydratase: fabZ.
8) trans-Hex-2-enoyl-[acp] <=> Hexanoyl-[acp]. Reaction R04955 or R04956.
9) Hexanoyl-[acp] + Malonyl-[acyl-carrier protein] => 3-Oxooctanoyl-[acp]. Hexanoyl-[acp] + Malonyl-[acyl-carrier protein] <=> 3-Oxooctanoyl-[acp] + CO2 + Acyl-carrier protein (R04957, EC 2.3.1.179, 2.3.1.41). Catalysed by 3-oxoacyl-[acyl-carrier-protein] synthase I: OYT13_12985; 3-oxoacyl-[acyl-carrier-protein] synthase II: OYT13_13000, fabF.
10) 3-Oxooctanoyl-[acp] <=> (3R)-3-Hydroxyoctanoyl-[acyl-carrier protein]. Reaction R04536.
11) (3R)-3-Hydroxyoctanoyl-[acyl-carrier protein] <=> trans-Oct-2-enoyl-[acp]. (3R)-3-Hydroxyoctanoyl-[acyl-carrier protein] <=> trans-Oct-2-enoyl-[acp] + H2O (R04537, EC 4.2.1.59). Catalysed by 3-hydroxyacyl-[acyl-carrier-protein] dehydratase: fabZ.
12) trans-Oct-2-enoyl-[acp] <=> Octanoyl-[acp]. Reaction R04958 or R04959.
13) Octanoyl-[acp] + Malonyl-[acyl-carrier protein] => 3-Oxodecanoyl-[acp]. Octanoyl-[acp] + Malonyl-[acyl-carrier protein] <=> 3-Oxodecanoyl-[acp] + CO2 + Acyl-carrier protein (R04960, EC 2.3.1.179, 2.3.1.41). Catalysed by 3-oxoacyl-[acyl-carrier-protein] synthase I: OYT13_12985; 3-oxoacyl-[acyl-carrier-protein] synthase II: OYT13_13000, fabF.
14) 3-Oxodecanoyl-[acp] <=> (3R)-3-Hydroxydecanoyl-[acyl-carrier protein]. Reaction R04534.
15) (3R)-3-Hydroxydecanoyl-[acyl-carrier protein] <=> trans-Dec-2-enoyl-[acp]. (3R)-3-Hydroxydecanoyl-[acyl-carrier protein] <=> trans-Dec-2-enoyl-[acp] + H2O (R04535, EC 4.2.1.59). Catalysed by 3-hydroxyacyl-[acyl-carrier-protein] dehydratase: fabZ.
16) trans-Dec-2-enoyl-[acp] <=> Decanoyl-[acp]. Reaction R04961 or R04962.
17) Decanoyl-[acp] + Malonyl-[acyl-carrier protein] => 3-Oxododecanoyl-[acp]. Decanoyl-[acp] + Malonyl-[acyl-carrier protein] <=> 3-Oxododecanoyl-[acp] + CO2 + Acyl-carrier protein (R04963, EC 2.3.1.179, 2.3.1.41). Catalysed by 3-oxoacyl-[acyl-carrier-protein] synthase I: OYT13_12985; 3-oxoacyl-[acyl-carrier-protein] synthase II: OYT13_13000, fabF.
18) 3-Oxododecanoyl-[acp] <=> (3R)-3-Hydroxydodecanoyl-[acyl-carrier protein]. Reaction R04964.
19) (3R)-3-Hydroxydodecanoyl-[acyl-carrier protein] <=> trans-Dodec-2-enoyl-[acp]. (3R)-3-Hydroxydodecanoyl-[acyl-carrier protein] <=> trans-Dodec-2-enoyl-[acp] + H2O (R04965, EC 4.2.1.59). Catalysed by 3-hydroxyacyl-[acyl-carrier-protein] dehydratase: fabZ.
20) trans-Dodec-2-enoyl-[acp] <=> Dodecanoyl-[acyl-carrier protein]. Reaction R04724 or R04725.
21) Dodecanoyl-[acyl-carrier protein] + Malonyl-[acyl-carrier protein] => 3-Oxotetradecanoyl-[acp]. Dodecanoyl-[acyl-carrier protein] + Malonyl-[acyl-carrier protein] <=> 3-Oxotetradecanoyl-[acp] + CO2 + Acyl-carrier protein (R04726, EC 2.3.1.179, 2.3.1.41). Catalysed by 3-oxoacyl-[acyl-carrier-protein] synthase I: OYT13_12985; 3-oxoacyl-[acyl-carrier-protein] synthase II: OYT13_13000, fabF.
22) 3-Oxotetradecanoyl-[acp] <=> (3R)-3-Hydroxytetradecanoyl-[acyl-carrier protein]. Reaction R04566.
23) (3R)-3-Hydroxytetradecanoyl-[acyl-carrier protein] <=> trans-Tetradec-2-enoyl-[acp]. (3R)-3-Hydroxytetradecanoyl-[acyl-carrier protein] <=> trans-Tetradec-2-enoyl-[acp] + H2O (R04568, EC 4.2.1.59). Catalysed by 3-hydroxyacyl-[acyl-carrier-protein] dehydratase: fabZ.
24) trans-Tetradec-2-enoyl-[acp] <=> Tetradecanoyl-[acp]. Reaction R04966 or R04967.
25) Tetradecanoyl-[acp] + Malonyl-[acyl-carrier protein] => 3-Oxohexadecanoyl-[acp]. Tetradecanoyl-[acp] + Malonyl-[acyl-carrier protein] <=> 3-Oxohexadecanoyl-[acp] + CO2 + Acyl-carrier protein (R04968, EC 2.3.1.179, 2.3.1.41). Catalysed by 3-oxoacyl-[acyl-carrier-protein] synthase I: OYT13_12985; 3-oxoacyl-[acyl-carrier-protein] synthase II: OYT13_13000, fabF.
26) 3-Oxohexadecanoyl-[acp] <=> (3R)-3-Hydroxypalmitoyl-[acyl-carrier protein]. Reaction R04543.
27) (3R)-3-Hydroxypalmitoyl-[acyl-carrier protein] <=> trans-Hexadec-2-enoyl-[acp]. (3R)-3-Hydroxypalmitoyl-[acyl-carrier protein] <=> trans-Hexadec-2-enoyl-[acp] + H2O (R04544, EC 4.2.1.59). Catalysed by 3-hydroxyacyl-[acyl-carrier-protein] dehydratase: fabZ.
28) trans-Hexadec-2-enoyl-[acp] <=> Hexadecanoyl-[acp]. Reaction R04969 or R04970.

Further reactions
Acetyl-CoA <=> Malonyl-CoA. ATP + Acetyl-CoA + HCO3- <=> ADP + Orthophosphate + Malonyl-CoA (R00742, EC 6.4.1.2). Catalysed by acetyl-CoA carboxylase, biotin carboxylase subunit: accC (OYT13_21945); acetyl-CoA carboxylase carboxyl transferase subunit beta: accD (OYT13_08755); acetyl-CoA carboxylase biotin carboxyl carrier protein: accB (OYT13_21940).
Malonyl-CoA => Malonyl-[acyl-carrier protein]. Malonyl-CoA + Acyl-carrier protein <=> CoA + Malonyl-[acyl-carrier protein] (R01626, EC 2.3.1.39). Catalysed by [acyl-carrier-protein] S-malonyltransferase: fabD (OYT13_20790).
Hexadecanoic acid => Palmitoyl-CoA. ATP + Hexadecanoic acid + CoA <=> AMP + Palmitoyl-CoA + Diphosphate (R01280, EC 6.2.1.3). Catalysed by long-chain-fatty-acid---CoA ligase: OYT13_13190.
Acyl-[acyl-carrier protein] + Malonyl-[acyl-carrier protein] => 3-Oxoacyl-[acyl-carrier protein]. Acyl-[acyl-carrier protein] + Malonyl-[acyl-carrier protein] <=> 3-Oxoacyl-[acyl-carrier protein] + CO2 + Acyl-carrier protein (R02768, EC 2.3.1.179, 2.3.1.41). Catalysed by 3-oxoacyl-[acyl-carrier-protein] synthase I: OYT13_12985; 3-oxoacyl-[acyl-carrier-protein] synthase II: OYT13_13000, fabF.
(3R)-3-Hydroxyacyl-[acyl-carrier protein] <=> trans-2,3-Dehydroacyl-[acyl-carrier protein]. (3R)-3-Hydroxyacyl-[acyl-carrier protein] <=> trans-2,3-Dehydroacyl-[acyl-carrier protein] + H2O (R10208, EC 4.2.1.59). Catalysed by 3-hydroxyacyl-[acyl-carrier-protein] dehydratase: fabZ.
Hexadecanoyl-[acp] + Malonyl-[acyl-carrier protein] => 3-Oxostearoyl-[acp]. Hexadecanoyl-[acp] + Malonyl-[acyl-carrier protein] <=> 3-Oxostearoyl-[acp] + Acyl-carrier protein + CO2 (R07762, EC 2.3.1.179, 2.3.1.41). Catalysed by 3-oxoacyl-[acyl-carrier-protein] synthase I: OYT13_12985; 3-oxoacyl-[acyl-carrier-protein] synthase II: OYT13_13000, fabF.
(3R)-3-Hydroxyoctadecanoyl-[acyl-carrier protein] <=> (2E)-Octadecenoyl-[acp]. (3R)-3-Hydroxyoctadecanoyl-[acyl-carrier protein] <=> (2E)-Octadecenoyl-[acp] + H2O (R07764, EC 2.3.1.-, 4.2.1.-). Catalysed by 3-hydroxyacyl-[acyl-carrier-protein] dehydratase: fabZ.
Long-chain fatty acid => Long-chain acyl-CoA. ATP + Long-chain fatty acid + CoA <=> AMP + Diphosphate + Long-chain acyl-CoA (R00390, EC 6.2.1.3). Catalysed by long-chain-fatty-acid---CoA ligase: OYT13_13190.

Modules complete in this genome
beta-Oxidation, acyl-CoA synthesis (M00086)
Fatty acid biosynthesis, elongation (M00083)
